One subsystem of KBase model GCF_000145255.1, a genome-scale metabolic model of Gallionella capsiferriformans ES-2: 3 reactions and 2 genes.
The model file names no subsystems; reactions are grouped by the subsystem or pathway that their identifiers have in BiGG, VMH, KEGG or MetaCyc, so a group may be only a fragment of its pathway.

1. alanine racemase, EC 5.1.1.1
   L-Alanine <=> D-Alanine  (cytosol)
   Genes: GALF_RS03105
   KEGG R00401

2. D-Alanine:2-oxoglutarate aminotransferase, EC 2.6.1.21
   2-Oxoglutarate + D-Alanine <=> Pyruvate + D-Glutamate  (cytosol)
   Genes: GALF_RS10385
   KEGG R01148

3. D-AlanineD-Alanine ligase (ADP-forming), EC 6.3.2.4
   ATP + 2 D-Alanine => ADP + Phosphate + H+ + Ala-Ala  (cytosol)
   KEGG R01150

Genes: GALF_RS10385, GALF_RS03105

Subsystem: D-Alanine metabolism